Exchange and demand reactions in Escherichia coli (genome 562.50216)
Subsystem of BiGGr 562_50216, a genome-scale metabolic model of Escherichia coli (genome 562.50216). It holds 337 reactions.

Boundary reactions, extracellular space, both ways: hydrogenphosphate; carbon dioxide; iron(3+); hydron; manganese(2+); iron(2+); D-glucopyranose; zinc(2+); magnesium(2+); cob(I)alamin(1-); calcium(2+); nickel(2+); copper(2+); selenate; cobalt(2+); water; molybdate; sulfate; ammonium; potassium(1+); sodium(1+); chloride; dioxygen; tungstate; selenite(2-).

Boundary reactions, extracellular space, leaves the system: L-methionine; L-methionine (S)-S-oxide; N-acetyl-D-glucosamine; cellobiose; (R)-carnitine; hypoxanthine; L-isoleucine zwitterion; choline; (S)-lactate; L-leucine zwitterion; D-gluconate; nitrate; L-ornithinium(1+); L-glutamine; L-proline; glycerol; D-mannopyranose; adenine; gamma-aminobutyric acid; acetate; 2-oxoglutarate(2-); L-alanine; L-argininium(1+); L-aspartate(1-); pyruvate; succinate(2-); thymidine; D-ribofuranose; L-tyrosine; cytidine; 2'-deoxycytidine; fumarate(2-); D-glucitol; L-glutamate(1-); guanine; biotinate; 1,4-butanediammonium; spermidine(3+); thymine; xanthosine; 1-(5-hydroxy-2-oxo-2,3-dihydroimidazol-4-yl)urea; uracil; L-valine zwitterion; 7H-xanthine; 2'-deoxyguanosine; aldehydo-L-arabinose; beta-D-fructofuranose; alpha-D-galactose; D-xylopyranose; 2'-deoxyuridine; formate; glycine; dihydrogen; L-lysinium(1+); L-serine; thiamine(1+); L-tryptophan zwitterion; 2'-deoxyinosine; FMN; glutathione disulfide(2-); trimethylamine N-oxide; acetaldehyde; melibiose; sucrose; alpha,alpha-trehalose; palmitoleate; (R)-lactate; myristoleate; hydrogen sulfide; glutathionate(1-); meso-2,6-diaminopimelic acid dizwitterion; N-acetyl-beta-neuraminate; adenosine 5'-monophosphate(2-); dihydroxyacetone; alpha-L-fucose; D-Methionine; L-tartrate(2-); taurine; Maltopentaose; D-glyceraldehyde; D-glucopyranuronate; NMN(-); carbamimidic acid; beta-D-fructofuranose 6-phosphate(2-); L-rhamnopyranose; tetradecanoate; glycolate; D-glucopyranose 6-phosphate(2-); 2-dehydro-3-deoxy-D-gluconate; S-methyl-L-methionine; galactarate(2-); L-idonate; 3H-indole; trans-3-coumarate; acetoacetate; N-acetyl-D-mannosamine; aldehydo-D-galacturonate; adenosine; inosine; sn-glycerol 3-phosphate(2-); butyrate; lactose; octadecanoate; nicotinate; 2'-deoxyadenosine; D-serine; alpha-D-glucosamine 6-phosphate(1-); cadaverine(2+); oleate; cyanate; D-galactonate; glycine betaine; sulfite; L-ascorbic acid; beta-alanine; agmatinium(2+); myo-inositol hexakisphosphate(12-); hydrogenphosphite; hexanoate; L-lyxopyranose; N-Acetylmuramate; decanoate; aldehydo-D-allose; octanoate; 4-(trimethylammonio)butanoate; L-xylulose; GDP(3-); GTP(4-); trimethylammonium; D-fructofuranuronate; Maltotriose; cobinamide; Aerobactin; Coprogen; methane; cobamamide; propionate; nitric oxide; Flavin adenine dinucleotide oxidized; methanol; Fe(III)dicitrate; Fe(III)hydroxamate; Ferrichrome; Fe-enterobactin; Generic ferrioxamine-Fe-III; 3'-AMP(2-); guanosine 3'-monophosphate(2-); 3'-UMP(2-); D-glycerate; (enterobacterial common antigen)x4 core oligosaccharide lipid A.

Boundary reactions, extracellular space, leaves the system: (R)-malate(2-); mercury(2+); ferroheme b(2-); methanesulfonate; 2',3'-cyclic AMP(1-); 2',3'-cyclic GMP(1-); 2',3'-cyclic UMP(1-); sulfonatoacetate; butane-1-sulfonate; ethanesulfonate; tyraminium; IMP(2-); Fe(III)hydoxamate, unloaded; 2,3-diaminopropionate; cadmium(2+); enterobactin; Ferrichrome minus Fe(III); L-cysteinylglycine zwitterion; N,N'-diacetylchitobiose; guanosine 5'-monophosphate(2-); hydrogen peroxide; uridine 5'-monophosphate(2-); pyridoxaminium(1+); fructosyllysine(1+); Phosphoethanolamine KDO(2)-lipid (A); Hepta-acylated core oligosaccharide lipid A (E. coli); ethanolaminium(1+); hexadecanoate; D-glucarate(2-); D-alanine; D-mannitol; maltose; (R)-pantothenate; L-asparagine; citrate(3-); (S)-malate(2-); nitrite; 2-ammonio-2-deoxy-D-glucopyranose; myo-inositol; L-phenylalanine zwitterion; L-threonine zwitterion; uridine; dodecanoate; D-ribofuranose 5-phosphate(2-); glycerol 2-phosphate(2-); Hepta-acylated KDO(2)-lipid (A); cytidine 5'-monophosphate(2-); Maltohexaose; cytosine; ethanol; glycerophosphatidylethanolamine; phenylacetaldehyde; L-histidine zwitterion; dimethyl sulfoxide; (S)-propane-1,2-diol; 3-phenylpropionate; N-acetyl-alpha-D-glucosamine 1-phosphate(2-); galactitol; 1-phosphonato-alpha-D-glucuronate(3-); O-phosphonato-L-threonine(2-); formaldehyde; pyridoxine; N-acetyl-alpha-D-galactosamine; sulfur dioxide; dimethyl sulfide; N-acetyl-alpha-D-galactosamine 1-phosphate(2-); hydrogen cyanide; O(4)-phosphonatotyrosine(2-); UDP-N-acetyl-alpha-D-glucosamine(2-); UDP-N-acetyl-alpha-D-galactosamine(2-); UDP-alpha-D-glucose(2-); UDP-alpha-D-galactose(2-); UDP-alpha-D-glucuronate(3-); 1,4-alpha-D-glucan; O-phosphonato-L-serine(2-); 5'-xanthylate(2-); 2'-deoxyadenosine 5'-monophosphate(2-); 2'-deoxyinosine 5'-phosphate(2-); isethionate; arsenite(3-); thiocyanate; Ferric 2,3-dihydroxybenzoylserine; Ferroxamine minus Fe(3); choline alfoscerate; sn-glycero-3-phosphoglycerol(1-); 1-(sn-glycero-3-O-phosphonato)-1D-myo-inositol; sn-glycero-3-phosphoserine(1-); 2-phenylethanaminium; 3,4-dihydroxyphenylacetaldehyde; L-cysteine zwitterion; guanosine; orotate; 2-(alpha-D-mannosyl)-D-glycerate; L-methionine (R)-S-oxide; 2'-deoxyguanosine 5'-monophosphate(2-); (4-hydroxyphenyl)acetaldehyde; 3-(3-hydroxyphenyl)propanoate; alpha-D-mannose 6-phosphate(2-); Thiosulfate; dinitrogen oxide; Maltotetraose; D-alanyl-D-alanine zwitterion; dTMP(2-); (R)-lipoic acid; pyridoxal; D-glucopyranose 1-phosphate(2-); L-prolinylglycine zwitterion; beta-D-galactose; dUMP(2-); (R)-propane-1,2-diol; superoxide; alpha-D-galactose 1-phosphate(2-); 2'-deoxycytosine 5'-monophosphate(2-); 2',3'-cyclic CMP(1-); 3'-CMP(2-); 7H-purine-2,6,8-triol; shikimate; Coprogen unloaded (no Fe(III)); silver(1+); D-cysteine zwitterion; O-acetyl-L-serine; copper(1+); aerobactinate(3-); dopaminium(1+); D-tartrate(2-); L-galactonate; L-homoserine; (S)-carnitine; L-alanine-D-glutamate-meso-2,6-diaminoheptanedioate-D-alanine; 5-dehydro-D-gluconate; L-alanine-D-glutamate-meso-2,6-diaminoheptanedioate; psicosyllysine(1+); N-Acetyl-D-glucosamine(anhydrous)N-Acetylmuramic acid; propanal; L-alanyl-D-glutamate(1-); S-methyl-5-thio-D-ribofuranose; L-alanyl-L-glutamate(1-); tetracycline zwitterion; minocycline zwitterion; hydroquinone O-beta-D-glucopyranoside; D-xylonate; (2R,4S)-2-methyltetrahydrofuran-2,3,3,4-tetrol; doxorubicin; 3-sulfopropanediol(1-); caesium(1+); Fusidic acid; methylphosphonate(1-); chloramphenicol; novobiocin; 2-deoxy-D-glucopyranose.

Boundary reactions, extracellular space, leaves the system: 6-sulfo-alpha-D-quinovose(1-); N-(4-aminobenzoyl)-L-glutamate; rifampicin; 1-O-methyl-Beta-D-glucuronate; (-)-quinic acid; 3-hydroxypropionate.

Boundary reactions, cytosol, leaves the system: S-adenosyl-4-methylthio-2-oxobutanoate; 5-deoxy-D-ribose; oxamate; ammonioacetaldehyde; p-cresol; (2R,4S)-2-methyltetrahydrofuran-2,3,3,4-tetrol.